# Cardiolipin Biosynthesis CL(i-14:0/a-13:0/i-16:0/i-19:0) (SMP0061021, PW061971)

Organism: Homo sapiens
Category: Disease

## Summary
Cardiolipin (CL) is an important component of the inner mitochondrial membrane where it constitutes about 20% of the total lipid composition. It is essential for the optimal function of numerous enzymes that are involved in mitochondrial energy metabolism. (Wikipedia) Cardiolipin biosynthesis occurs mainly in the mitochondria, but there also exists an alternative synthesis route for CDP-diacylglycerol that takes place in the endoplasmic reticulum. This second route may supplement this pathway. All membrane-localized enzymes are coloured dark green in the image. First, dihydroxyacetone phosphate (or glycerone phosphate) from glycolysis is used by the cytosolic enzyme glycerol-3-phosphate dehydrogenase [NAD(+)] to synthesize sn-glycerol 3-phosphate. Second, the mitochondrial outer membrane enzyme glycerol-3-phosphate acyltransferase esterifies an acyl-group to the sn-1 position of sn-glycerol 3-phosphate to form 1-acyl-sn-glycerol 3-phosphate (lysophosphatidic acid or LPA). Third, the enzyme 1-acyl-sn-glycerol-3-phosphate acyltransferase converts LPA into phosphatidic acid (PA or 1,2-diacyl-sn-glycerol 3-phosphate) by esterifying an acyl-group to the sn-2 position of the glycerol backbone. PA is then transferred to the inner mitochondrial membrane to continue cardiolipin synthesis. Fourth, magnesium-dependent phosphatidate cytidylyltransferase catalyzes the conversion of PA into CDP-diacylglycerol. Fifth, CDP-diacylglycerol--glycerol-3-phosphate 3-phosphatidyltransferase synthesizes phosphatidylglycerophosphate (PGP). Sixth, phosphatidylglycerophosphatase and protein-tyrosine phosphatase dephosphorylates PGP to form phosphatidylglycerol (PG). Last, cardiolipin synthase catalyzes the synthesis of cardiolipin by transferring a phosphatidyl group from a second CDP-diacylglycerol to PG. It requires a divalent metal cation cofactor. Newly synthesized cardiolipins undergo remodeling, a process carried out by the enzyme tafazzin. A mutated tafazzin gene disrupts this post-synthetic remodeling and causes Barth syndrome (BTHS), an X-linked human disease (PMID: 16973164). BTHS patients seem to lack acyl specificity and consequently, many potential cardiolipin species can exist (PMID: 16226238).

## Proteins
Phosphatidate cytidylyltransferase 2 (CDS2, O95674); Cardiolipin synthase (CRLS1, Q9UJA2); CDP-diacylglycerol--glycerol-3-phosphate 3-phosphatidyltransferase, mitochondrial (PGS1, Q32NB8); Glycerol-3-phosphate acyltransferase 1, mitochondrial (GPAM, Q9HCL2); Glycerol-3-phosphate dehydrogenase [NAD(+)], cytoplasmic (GPD1, P21695); Phosphatidylglycerophosphatase and protein-tyrosine phosphatase 1 (PTPMT1, Q8WUK0); 1-acyl-sn-glycerol-3-phosphate acyltransferase epsilon (AGPAT5, Q9NUQ2)

## Metabolites
Anteisotridecanoyl-CoA; CDP-DG(i-14:0/a-13:0); CDP-DG(i-16:0/i-19:0); CL(i-14:0/a-13:0/i-16:0/i-19:0); Coenzyme A; Cytidine monophosphate; Cytidine triphosphate; Dihydroxyacetone phosphate; Glycerol 3-phosphate; Hydrogen Ion; Isotetradecanoyl-CoA; LPA(i-14:0/0:0); NAD; NADH; PA(i-14:0/a-13:0); PG(i-14:0/a-13:0); PGP(i-14:0/a-13:0); Phosphate; Pyrophosphate; Water

## Steps
1. NADH + Dihydroxyacetone phosphate + Hydrogen Ion => NAD + Glycerol 3-phosphate; catalyst: Glycerol-3-phosphate dehydrogenase [NAD(+)], cytoplasmic (GPD1)
2. Isotetradecanoyl-CoA + Glycerol 3-phosphate => Coenzyme A + LPA(i-14:0/0:0); catalyst: Glycerol-3-phosphate acyltransferase 1, mitochondrial (GPAM)
3. LPA(i-14:0/0:0) + Anteisotridecanoyl-CoA => Coenzyme A + PA(i-14:0/a-13:0); catalyst: 1-acyl-sn-glycerol-3-phosphate acyltransferase epsilon (AGPAT5)
4. Cytidine triphosphate + PA(i-14:0/a-13:0) => CDP-DG(i-14:0/a-13:0) + Pyrophosphate; catalyst: Phosphatidate cytidylyltransferase 2 (CDS2); EC 2.7.7.41
5. CDP-DG(i-14:0/a-13:0) + Glycerol 3-phosphate => Cytidine monophosphate + PGP(i-14:0/a-13:0); catalyst: CDP-diacylglycerol--glycerol-3-phosphate 3-phosphatidyltransferase, mitochondrial (PGS1); EC 2.7.8.5
6. Water + PGP(i-14:0/a-13:0) => PG(i-14:0/a-13:0) + Phosphate; catalyst: Phosphatidylglycerophosphatase and protein-tyrosine phosphatase 1 (PTPMT1)
7. PG(i-14:0/a-13:0) + CDP-DG(i-16:0/i-19:0) => Cytidine monophosphate + CL(i-14:0/a-13:0/i-16:0/i-19:0); catalyst: Cardiolipin synthase (CRLS1)

## Linked pathways
Glycolysis via Dihydroxyacetone phosphate

## References
PMID 16678169, PMID 21173190, PMID 22409430, PMID 18238778, PMID 16460752, PMID 24549054, PMID 7772607, PMID 14702039, PMID 17974005